Transport, Outer Membrane in an organism or community that the file does not name
Subsystem of SRR9205753.asm1 (Gibbons-Lab/2021_microbiome_course_data), a genome-scale metabolic model of an organism or community that the file does not name. It holds 45 reactions and 7 genes.
The model file names no subsystems; reactions are grouped by the subsystem or pathway that their identifiers have in BiGG, VMH, KEGG or MetaCyc, so a group may be only a fragment of its pathway.

1. 1,4-alpha-D-glucan transport via diffusion (extracellular to periplasm) irreversible (14GLUCANtexi), EC 2.4.1.161
   1,4-alpha-D-glucan [extracellular space] → 1,4-alpha-D-glucan [periplasm]
   MetaNetX MNXR94694

2. 2 5 diketo D gluconate transport via diffusion  extracellular to periplasm (25DKGLCNtex)
   2,5-diketo-D-gluconate [extracellular space] ⇌ 2,5-diketo-D-gluconate [periplasm]

3. Ketogluconate transport via diffusion  extracellular to periplasm (2DHGLCNtex)
   2-Dehydro-D-gluconate [extracellular space] ⇌ 2-Dehydro-D-gluconate [periplasm]
   MetaNetX MNXR94791

4. 3-methylbutanoic acid transport via diffusion (extracellular to periplasm) (3MBtex)
   3-Methylbutanoic acid [extracellular space] ⇌ 3-Methylbutanoic acid [periplasm]
   MetaNetX MNXR94918

5. 4 Oxopentanoate transport via diffusion (4OXPTNtex)
   4 Oxopentanoate [extracellular space] ⇌ 4 Oxopentanoate [periplasm]

6. Ampicilin transport  extracellular (APCtex)
   Ampicillin [extracellular space] ⇌ Ampicillin [periplasm]

7. L Carnosine transport via diffusion  extracellular to periplasm (CARNtex)
   L-Carnosine [extracellular space] ⇌ L-Carnosine [periplasm]

8. Chloramphenicol transport via TolC system (CMtpp)
   Chloramphenicol [periplasm] + H+ [periplasm] → Chloramphenicol [extracellular space] + H+ [cytosol]
   Genes: k141_105_303 or (k141_117_11 and k141_94_29) or (k141_117_11 and k141_42_26 and k141_94_29)
   MetaNetX MNXR96809

9. Co transport via diffusion (extracellular to periplasm) (COt_1)
   Carbon monoxide [extracellular space] ⇌ Carbon monoxide [periplasm]
   Genes: none (spontaneous)
   MetaNetX MNXR96863

10. Doxorubicin transport via TolC system (DOXRBCNtpp)
   Doxorubicin [periplasm] + H+ [periplasm] → Doxorubicin [extracellular space] + H+ [cytosol]
   Genes: k141_117_11 and k141_94_29
   MetaNetX MNXR97761

11. Ferric-dicitrate transport via ton system (extracellular) (FE3DCITtonex)
   Fe(III)dicitrate [extracellular space] + H+ [periplasm] → Fe(III)dicitrate [periplasm] + H+ [cytosol]
   Genes: k141_81_47
   MetaNetX MNXR99509

12. Fe-enterobactin transport via ton system (extracellular) (FEENTERtonex)
   Fe-enterobactin [extracellular space] + H+ [periplasm] → Fe-enterobactin [periplasm] + H+ [cytosol]
   Genes: k141_81_57
   MetaNetX MNXR99549

13. Fusidic acid transport via TolC system (FUSAtpp)
   Fusidic acid [periplasm] + H+ [periplasm] → Fusidic acid [extracellular space] + H+ [cytosol]
   Genes: k141_117_11 and k141_94_29
   MetaNetX MNXR99718

14. Glutarate transport via diffusion  extracellular to periplasm (GLUTARtex)
   Glutarate [extracellular space] ⇌ Glutarate [periplasm]

15. Bicarbonate transport via diffusion (extracellular to periplasm) (HCO3tex)
   Bicarbonate [extracellular space] ⇌ Bicarbonate [periplasm]
   Rhea 28695, 28696; MetaNetX MNXR100484

16. Heptanoate transport via diffusion  extracellular to periplasm (HPAtexi)
   Heptanoate [extracellular space] → Heptanoate [periplasm]

17. Maltohexaose transport via diffusion (extracellular to periplasm) irreversible (MALTHXtexi)
   Maltohexaose [extracellular space] → Maltohexaose [periplasm]
   MetaNetX MNXR101354

18. MaltoseMaltotriose transport via diffusion (extracellular to periplasm) irreversible (MALTtexi)
   Maltose [extracellular space] → Maltose [periplasm]
   Rhea 33171, 33172; MetaNetX MNXR101364

19. 1-O-methyl-Beta-D-glucuronate via diffusion (extracellular) (METGLCURtex)
   1-O-methyl-Beta-D-glucuronate [extracellular space] ⇌ 1-O-methyl-Beta-D-glucuronate [periplasm]

20. M xylene  outer membrane porin transport (M_Xylt1)
   M-Xylene [extracellular space] ⇌ M-Xylene [periplasm]
   MetaNetX MNXR101794

21. Nitrogen exchange, diffusion (extra-organism to periplasm) (N2tex)
   Nitrogen [extracellular space] ⇌ Nitrogen [periplasm]
   MetaNetX MNXR101799

22. 1  Phenyldecanoic acid transport via diffusion  extracellular to periplasm (PHEDCAtexi)
   10 Phenyldecanoic acid [extracellular space] → 10 Phenyldecanoic acid [periplasm]

23. 7 Phenylheptanoic acid transport via diffusion  extracellular to periplasm (PHEHPAtexi)
   7 Phenylheptanoic acid [extracellular space] → 7 Phenylheptanoic acid [periplasm]

24. 6 Phenylhexanoic transport via diffusion  extracellular to periplasm (PHEHXAtexi)
   6 Phenylhexanoic acid [extracellular space] → 6 Phenylhexanoic acid [periplasm]

25. 9 Phenylnonanoic acid transport via diffusion  extracellular to periplasm (PHENONAtexi)
   9 Phenylnonanoic acid [extracellular space] → 9 Phenylnonanoic acid [periplasm]

26. 8 Phenyloctanoic acid transport via diffusion  extracellular to periplasm (PHEOCTAtexi)
   8 Phenyloctanoic acid [extracellular space] → 8 Phenyloctanoic acid [periplasm]

27. 5 Phenylvaleric acid transport via diffusion  extracellular to periplasm (PHEPTtexi)
   5 phenylvaleric acid [extracellular space] → 5 phenylvaleric acid [periplasm]

28. Pentanoate transport via diffusion (extracellular to periplasm) (PTAtex)
   Pentanoate [extracellular space] ⇌ Pentanoate [periplasm]
   MetaNetX MNXR103320

29. P xylene  outer membrane porin transport (P_Xylt1)
   P-methyltoluene [extracellular space] ⇌ P-methyltoluene [periplasm]
   MetaNetX MNXR103388

30. R 3 Hydroxy acid transport diffusion C70  extracellular to periplasm (RHA70tex)
   3 hydroxyheptanoic acid [periplasm] ⇌ 3 hydroxyheptanoic acid [extracellular space]

31. R 3 Hydroxyphenyl acid transport diffusion C100  extracellularperiplasm (RHAP100tex)
   3 Hydroxy 10 phenyldecanoic acid [periplasm] ⇌ 3 Hydroxy 10 phenyldecanoic acid [extracellular space]

32. R 3 Hydroxyphenyl acid transport diffusion C50  extracellularperiplasm (RHAP50tex)
   3 Hydroxy 5 phenylpentanoic acic [periplasm] ⇌ 3 Hydroxy 5 phenylpentanoic acic [extracellular space]

33. R 3 Hydroxyphenyl acid transport diffusion C60  extracellularperiplasm (RHAP60tex)
   3 Hydroxy 6 phenylhexanoic acid [periplasm] ⇌ 3 Hydroxy 6 phenylhexanoic acid [extracellular space]

34. R 3 Hydroxyphenyl acid transport diffusion C70  extracellularperiplasm (RHAP70tex)
   3 Hydroxy 7 phenylheptanoic acid [periplasm] ⇌ 3 Hydroxy 7 phenylheptanoic acid [extracellular space]

35. R 3 Hydroxyphenyl acid transport diffusion C80  extracellularperiplasm (RHAP80tex)
   3 Hydroxy 8 phenyloctanoic acid [periplasm] ⇌ 3 Hydroxy 8 phenyloctanoic acid [extracellular space]

36. R 3 Hydroxyphenyl acid transport diffusion C90  extracellularperiplasm (RHAP90tex)
   3 Hydroxy 9 phenylnonanoic acid [periplasm] ⇌ 3 Hydroxy 9 phenylnonanoic acid [extracellular space]

37. Salmochelin S4 Fe III transport via ton system extracellular (SALCHS4FEtonex)
   H+ [periplasm] + Salmochelin-S4-Fe-III [extracellular space] → H+ [cytosol] + Salmochelin-S4-Fe-III [periplasm]
   Genes: k141_81_47
   MetaNetX MNXR104258

38. Siroheme ton dependend transport system  extracellular to periplasm (SHEMEtonex)
   H+ [periplasm] + Siroheme [extracellular space] → H+ [cytosol] + Siroheme [periplasm]
   Genes: k141_125_41

39. Trinitrotoluene transport via diffusion  extracellular to periplasm  irreversible (TNTtex)
   2 4 6 Trinitrotoluene [extracellular space] → 2 4 6 Trinitrotoluene [periplasm]

40. Toluene  outer membrane porin transport (TOLtex)
   Toluene [extracellular space] ⇌ Toluene [periplasm]
   MetaNetX MNXR104917

41. Tetracycline transport via TolC system (TTRCYCtpp)
   H+ [periplasm] + Tetracycline [periplasm] → H+ [cytosol] + Tetracycline [extracellular space]
   Genes: k141_105_303 or (k141_117_11 and k141_94_29) or (k141_117_11 and k141_42_26 and k141_94_29)
   MetaNetX MNXR104977

42. Novobiocin transport via diffusion (extracellular to periplasm) (NOVBCNtex)
   Novobiocin [extracellular space] ⇌ Novobiocin [periplasm]
   Genes: none (spontaneous)
   Rhea 35175, 35176; MetaNetX MNXR102008

43. Novobiocin transport via TolC system (NOVBCNtpp)
   H+ [periplasm] + Novobiocin [periplasm] → H+ [cytosol] + Novobiocin [extracellular space]
   Genes: k141_117_11 and k141_94_29
   MetaNetX MNXR102009

44. Protoheme transport irreversible out via diffusion (periplasm to extracellular) (PHEMEtiex)
   Protoheme [periplasm] → Protoheme [extracellular space]
   MetaNetX MNXR102625

45. Heme ton dependend transport system  extracellular to periplasm (PHEMEtonex)
   H+ [periplasm] + Protoheme [extracellular space] → H+ [cytosol] + Protoheme [periplasm]
   Genes: k141_125_41